Biosynthesis of cofactors - Nitrosospira multiformis
KEGG pathway nmu01240
Organism: Nitrosospira multiformis (Prokaryotes > Bacteria > Betaproteobacteria > Nitrosospira)
The steps and any description are KEGG's general ones. This genome's genes are matched to them by orthology.
Class: Pathway map

## Heme biosynthesis, plants and bacteria, glutamate => heme (module M00121, complete in this genome)
1) L-Glutamate => L-Glutamyl-tRNA(Glu). tRNA(Glu) + L-Glutamate + ATP <=> L-Glutamyl-tRNA(Glu) + Diphosphate + AMP (R05578, EC 6.1.1.17). Catalysed by glutamyl-tRNA synthetase: Nmul_A1604.
2) L-Glutamyl-tRNA(Glu) => (S)-4-Amino-5-oxopentanoate. L-Glutamyl-tRNA(Glu) + NADPH + H+ <=> (S)-4-Amino-5-oxopentanoate + tRNA(Glu) + NADP+ (R04109, EC 1.2.1.70). Catalysed by glutamyl-tRNA reductase: Nmul_A2642.
3) (S)-4-Amino-5-oxopentanoate => 5-Aminolevulinate. 5-Aminolevulinate <=> (S)-4-Amino-5-oxopentanoate (R02272, EC 5.4.3.8). Catalysed by glutamate-1-semialdehyde 2,1-aminomutase: Nmul_A2629.
4) 5-Aminolevulinate => Porphobilinogen. 2 5-Aminolevulinate <=> Porphobilinogen + 2 H2O (R00036, EC 4.2.1.24). Catalysed by porphobilinogen synthase: Nmul_A2079.
5) Porphobilinogen => Hydroxymethylbilane. 4 Porphobilinogen + H2O <=> Hydroxymethylbilane + 4 Ammonia (R00084, EC 2.5.1.61). Catalysed by hydroxymethylbilane synthase: Nmul_A2690.
6) Hydroxymethylbilane => Uroporphyrinogen III. Hydroxymethylbilane <=> Uroporphyrinogen III + H2O (R03165, EC 4.2.1.75). Catalysed by uroporphyrinogen-III synthase: Nmul_A2689.
7) Uroporphyrinogen III => Coproporphyrinogen III. Uroporphyrinogen III <=> Coproporphyrinogen III + 4 CO2 (R03197, EC 4.1.1.37). Catalysed by uroporphyrinogen decarboxylase: Nmul_A0705.
8) Coproporphyrinogen III => Protoporphyrinogen IX. Coproporphyrinogen III + Oxygen <=> Protoporphyrinogen IX + 2 CO2 + 2 H2O (R03220, EC 1.3.3.3). Catalysed by coproporphyrinogen III oxidase: Nmul_A0135.
9) Protoporphyrinogen IX => Protoporphyrin. Protoporphyrinogen IX + 3 Acceptor <=> Protoporphyrin + 3 Reduced acceptor (R12605, EC 1.3.99.-). Catalysed by protoporphyrinogen IX oxidase: Nmul_A0702.
10) Protoporphyrin => Heme. Protoporphyrin + Fe2+ <=> Heme + 2 H+ (R00310, EC 4.98.1.1). Catalysed by protoporphyrin/coproporphyrin ferrochelatase: Nmul_A2424.

## Pimeloyl-ACP biosynthesis, BioC-BioH pathway, malonyl-ACP => pimeloyl-ACP (module M00572, complete in this genome)
1) Malonyl-[acyl-carrier protein] => Malonyl-[acp] methyl ester. S-Adenosyl-L-methionine + Malonyl-[acyl-carrier protein] <=> S-Adenosyl-L-homocysteine + Malonyl-[acp] methyl ester (R09543, EC 2.1.1.197). Catalysed by malonyl-CoA O-methyltransferase: Nmul_A1132.
2) Malonyl-[acp] methyl ester => 3-Ketoglutaryl-[acp] methyl ester. Malonyl-[acp] methyl ester + Malonyl-[acyl-carrier protein] <=> 3-Ketoglutaryl-[acp] methyl ester + CO2 + Acyl-carrier protein (R10115, EC 2.3.1.179). Catalysed by 3-oxoacyl-[acyl-carrier-protein] synthase II: Nmul_A0398, Nmul_A1076.
3) 3-Ketoglutaryl-[acp] methyl ester => 3-Hydroxyglutaryl-[acp] methyl ester. 3-Ketoglutaryl-[acp] methyl ester + NADPH + H+ <=> 3-Hydroxyglutaryl-[acp] methyl ester + NADP+ (R10116, EC 1.1.1.100). Catalysed by 3-oxoacyl-[acyl-carrier protein] reductase: Nmul_A1074, Nmul_A1378, Nmul_A2308.
4) 3-Hydroxyglutaryl-[acp] methyl ester => Enoylglutaryl-[acp] methyl ester. 3-Hydroxyglutaryl-[acp] methyl ester <=> Enoylglutaryl-[acp] methyl ester + H2O (R10117, EC 4.2.1.59). Catalysed by 3-hydroxyacyl-[acyl-carrier-protein] dehydratase: Nmul_A0667.
5) Enoylglutaryl-[acp] methyl ester => Glutaryl-[acp] methyl ester. Enoylglutaryl-[acp] methyl ester + NADPH + H+ <=> Glutaryl-[acp] methyl ester + NADP+ (R10118, EC 1.3.1.10). Catalysed by enoyl-[acyl-carrier protein] reductase I: Nmul_A2335.
6) Glutaryl-[acp] methyl ester => 3-Ketopimeloyl-[acp] methyl ester. Glutaryl-[acp] methyl ester + Malonyl-[acyl-carrier protein] <=> 3-Ketopimeloyl-[acp] methyl ester + CO2 + Acyl-carrier protein (R10119, EC 2.3.1.179). Catalysed by 3-oxoacyl-[acyl-carrier-protein] synthase II: Nmul_A0398, Nmul_A1076.
7) 3-Ketopimeloyl-[acp] methyl ester => 3-Hydroxypimeloyl-[acp] methyl ester. 3-Ketopimeloyl-[acp] methyl ester + NADPH + H+ <=> 3-Hydroxypimeloyl-[acp] methyl ester + NADP+ (R10120, EC 1.1.1.100). Catalysed by 3-oxoacyl-[acyl-carrier protein] reductase: Nmul_A1074, Nmul_A1378, Nmul_A2308.
8) 3-Hydroxypimeloyl-[acp] methyl ester => Enoylpimeloyl-[acp] methyl ester. 3-Hydroxypimeloyl-[acp] methyl ester <=> Enoylpimeloyl-[acp] methyl ester + H2O (R10121, EC 4.2.1.59). Catalysed by 3-hydroxyacyl-[acyl-carrier-protein] dehydratase: Nmul_A0667.
9) Enoylpimeloyl-[acp] methyl ester => Pimeloyl-[acyl-carrier protein] methyl ester. Enoylpimeloyl-[acp] methyl ester + NADPH + H+ <=> Pimeloyl-[acyl-carrier protein] methyl ester + NADP+ (R10122, EC 1.3.1.10). Catalysed by enoyl-[acyl-carrier protein] reductase I: Nmul_A2335.
10) Pimeloyl-[acyl-carrier protein] methyl ester => Pimeloyl-[acyl-carrier protein]. Pimeloyl-[acyl-carrier protein] methyl ester + H2O <=> Pimeloyl-[acyl-carrier protein] + Methanol (R09725, EC 3.1.1.85). Catalysed by pimeloyl-[acyl-carrier protein] methyl ester esterase: Nmul_A1131.

## Ubiquinone biosynthesis, prokaryotes, chorismate (+ polyprenyl-PP) => ubiquinol (module M00117, complete in this genome)
1) Chorismate <=> 4-Hydroxybenzoate. 4-Hydroxybenzoate + Pyruvate <=> Chorismate (R01302, EC 4.1.3.40). Catalysed by chorismate lyase: Nmul_A2612.
2) 4-Hydroxybenzoate + all-trans-Polyprenyl diphosphate => 4-Hydroxy-3-polyprenylbenzoate. all-trans-Polyprenyl diphosphate + 4-Hydroxybenzoate <=> 4-Hydroxy-3-polyprenylbenzoate + Diphosphate (R05000, EC 2.5.1.39). Catalysed by 4-hydroxybenzoate polyprenyltransferase: Nmul_A2611.
3) 4-Hydroxy-3-polyprenylbenzoate => 2-Polyprenylphenol. 2-Polyprenylphenol + CO2 <=> 4-Hydroxy-3-polyprenylbenzoate (R04985, EC 4.1.1.98). Catalysed by 4-hydroxy-3-polyprenylbenzoate decarboxylase: Nmul_A2610; flavin prenyltransferase: Nmul_A0080.
4) 2-Polyprenylphenol => 2-Polyprenyl-6-hydroxyphenol. 2-Polyprenylphenol + NADPH + H+ + Oxygen <=> 2-Polyprenyl-6-hydroxyphenol + NADP+ + H2O (R08768, EC 1.14.13.240). Catalysed by 2-polyprenylphenol 6-hydroxylase: Nmul_A2444.
5) 2-Polyprenyl-6-hydroxyphenol => 2-Polyprenyl-6-methoxyphenol. 2-Polyprenyl-6-hydroxyphenol + S-Adenosyl-L-methionine <=> 2-Polyprenyl-6-methoxyphenol + S-Adenosyl-L-homocysteine (R08769, EC 2.1.1.222). Catalysed by 2-polyprenyl-6-hydroxyphenyl methylase / 3-demethylubiquinone-9 3-methyltransferase: Nmul_A2186.
6) 2-Polyprenyl-6-methoxyphenol => 2-Methoxy-6-all-trans-polyprenyl-1,4-benzoquinol. 2-Polyprenyl-6-methoxyphenol + Oxygen <=> 2-Methoxy-6-all-trans-polyprenyl-1,4-benzoquinol + H2O (R12658, EC 1.14.13.-). Catalysed by 2-octaprenyl-6-methoxyphenol hydroxylase: Nmul_A0130.
7) 2-Methoxy-6-all-trans-polyprenyl-1,4-benzoquinol => 5-Methoxy-2-methyl-3-(all-trans-polyprenyl)benzene-1,4-diol. S-Adenosyl-L-methionine + 2-Methoxy-6-all-trans-polyprenyl-1,4-benzoquinol <=> S-Adenosyl-L-homocysteine + 5-Methoxy-2-methyl-3-(all-trans-polyprenyl)benzene-1,4-diol (R09737, EC 2.1.1.201). Catalysed by demethylmenaquinone methyltransferase / 2-methoxy-6-polyprenyl-1,4-benzoquinol methylase: Nmul_A2269.
8) 5-Methoxy-2-methyl-3-(all-trans-polyprenyl)benzene-1,4-diol => 3-Demethylubiquinol. 5-Methoxy-2-methyl-3-(all-trans-polyprenyl)benzene-1,4-diol + Reduced acceptor + Oxygen <=> 3-Demethylubiquinol + Acceptor + H2O (R12067, EC 1.14.99.60). Catalysed by 3-demethoxyubiquinol 3-hydroxylase: Nmul_A0341.
9) 3-Demethylubiquinol => Ubiquinol. S-Adenosyl-L-methionine + 3-Demethylubiquinol <=> S-Adenosyl-L-homocysteine + Ubiquinol (R12657, EC 2.1.1.64). Catalysed by 2-polyprenyl-6-hydroxyphenyl methylase / 3-demethylubiquinone-9 3-methyltransferase: Nmul_A2186.

## Siroheme biosynthesis, glutamyl-tRNA => siroheme (module M00846, complete in this genome)
1) L-Glutamyl-tRNA(Glu) => (S)-4-Amino-5-oxopentanoate. Reaction R04109 (Nmul_A2642), as in step 2 of module M00121.
2) (S)-4-Amino-5-oxopentanoate => 5-Aminolevulinate. Reaction R02272 (Nmul_A2629), as in step 3 of module M00121.
3) 5-Aminolevulinate => Porphobilinogen. Reaction R00036 (Nmul_A2079), as in step 4 of module M00121.
4) Porphobilinogen => Hydroxymethylbilane. Reaction R00084 (Nmul_A2690), as in step 5 of module M00121.
5) Hydroxymethylbilane => Uroporphyrinogen III. Reaction R03165 (Nmul_A2689), as in step 6 of module M00121.
6) Uroporphyrinogen III => Precorrin 2. 2 S-Adenosyl-L-methionine + Uroporphyrinogen III <=> 2 S-Adenosyl-L-homocysteine + Precorrin 2 (R03194, EC 2.1.1.107). Catalysed by uroporphyrin-III C-methyltransferase / precorrin-2 dehydrogenase / sirohydrochlorin ferrochelatase: Nmul_A2313; uroporphyrin-III C-methyltransferase: Nmul_A2688.
7) Precorrin 2 => Sirohydrochlorin. Precorrin 2 + NAD+ <=> Sirohydrochlorin + NADH + H+ (R03947, EC 1.3.1.76). Catalysed by uroporphyrin-III C-methyltransferase / precorrin-2 dehydrogenase / sirohydrochlorin ferrochelatase: Nmul_A2313.
8) Sirohydrochlorin => Siroheme. Siroheme + 2 H+ <=> Fe2+ + Sirohydrochlorin (R02864, EC 4.99.1.4). Catalysed by uroporphyrin-III C-methyltransferase / precorrin-2 dehydrogenase / sirohydrochlorin ferrochelatase: Nmul_A2313.

## Tetrahydrofolate biosynthesis, GTP => THF (module M00126, complete in this genome)
1) GTP => Formamidopyrimidine nucleoside triphosphate. GTP + H2O <=> Formamidopyrimidine nucleoside triphosphate (R00428, EC 3.5.4.16). Catalysed by GTP cyclohydrolase IA: Nmul_A2419; GTP cyclohydrolase IB: Nmul_A0237.
2) Formamidopyrimidine nucleoside triphosphate => 2,5-Diaminopyrimidine nucleoside triphosphate. Formamidopyrimidine nucleoside triphosphate + H2O <=> 2,5-Diaminopyrimidine nucleoside triphosphate + Formate (R05046, EC 3.5.4.16). Catalysed by GTP cyclohydrolase IA: Nmul_A2419; GTP cyclohydrolase IB: Nmul_A0237.
3) 2,5-Diaminopyrimidine nucleoside triphosphate <=> 2,5-Diamino-6-(5'-triphosphoryl-3',4'-trihydroxy-2'-oxopentyl)-amino-4-oxopyrimidine (R05048, EC 3.5.4.16). Catalysed by GTP cyclohydrolase IA: Nmul_A2419; GTP cyclohydrolase IB: Nmul_A0237.
4) 2,5-Diamino-6-(5'-triphosphoryl-3',4'-trihydroxy-2'-oxopentyl)-amino-4-oxopyrimidine => 7,8-Dihydroneopterin 3'-triphosphate. 7,8-Dihydroneopterin 3'-triphosphate + H2O <=> 2,5-Diamino-6-(5'-triphosphoryl-3',4'-trihydroxy-2'-oxopentyl)-amino-4-oxopyrimidine (R04639, EC 3.5.4.16). Catalysed by GTP cyclohydrolase IA: Nmul_A2419; GTP cyclohydrolase IB: Nmul_A0237.
5) 7,8-Dihydroneopterin 3'-triphosphate => Dihydroneopterin phosphate. 7,8-Dihydroneopterin 3'-triphosphate + H2O <=> Dihydroneopterin phosphate + Diphosphate (R04638, EC 3.6.1.67). Catalysed by dihydroneopterin triphosphate diphosphatase: Nmul_A0604.
6) Dihydroneopterin phosphate => 7,8-Dihydroneopterin. Reaction R04621. No gene is listed for this step.
7) 7,8-Dihydroneopterin => 6-(Hydroxymethyl)-7,8-dihydropterin. 7,8-Dihydroneopterin <=> Glycolaldehyde + 6-(Hydroxymethyl)-7,8-dihydropterin (R03504, EC 4.1.2.25). Catalysed by 7,8-dihydroneopterin aldolase/epimerase/oxygenase: Nmul_A2063.
8) 6-(Hydroxymethyl)-7,8-dihydropterin => 6-Hydroxymethyl-7,8-dihydropterin diphosphate. ATP + 6-(Hydroxymethyl)-7,8-dihydropterin <=> AMP + 6-Hydroxymethyl-7,8-dihydropterin diphosphate (R03503, EC 2.7.6.3). Catalysed by 2-amino-4-hydroxy-6-hydroxymethyldihydropteridine diphosphokinase: Nmul_A0881.
9) From the product of step 7: 6-(Hydroxymethyl)-7,8-dihydropterin => Dihydropteroate. 6-(Hydroxymethyl)-7,8-dihydropterin + 4-Aminobenzoate <=> Dihydropteroate + H2O (R03066, EC 2.5.1.15). Catalysed by dihydropteroate synthase: Nmul_A0484.
10) From the product of step 8: 6-Hydroxymethyl-7,8-dihydropterin diphosphate => Dihydropteroate. 6-Hydroxymethyl-7,8-dihydropterin diphosphate + 4-Aminobenzoate <=> Diphosphate + Dihydropteroate (R03067, EC 2.5.1.15). Catalysed by dihydropteroate synthase: Nmul_A0484.
11) Dihydropteroate => Dihydrofolate. ATP + Dihydropteroate + L-Glutamate <=> ADP + Orthophosphate + Dihydrofolate (R02237, EC 6.3.2.12, 6.3.2.17). Catalysed by dihydrofolate synthase / folylpolyglutamate synthase: Nmul_A1909.
12) Dihydrofolate <=> Tetrahydrofolate. Tetrahydrofolate + NAD+ <=> Dihydrofolate + NADH + H+ (R00936, EC 1.5.1.3). Catalysed by dihydrofolate reductase: Nmul_A1963. Alternatively: Tetrahydrofolate + NADP+ <=> Dihydrofolate + NADPH + H+ (R00939, EC 1.5.1.3). Catalysed by dihydrofolate reductase: Nmul_A1963.

## Pyrimidine ribonucleotide biosynthesis, UMP => UDP/UTP,CDP/CTP (module M00052, complete in this genome)
1) UMP <=> UDP. ATP + UMP <=> ADP + UDP (R00158, EC 2.7.4.22). Catalysed by uridylate kinase: Nmul_A0659.
2) UDP <=> UTP. ATP + UDP <=> ADP + UTP (R00156, EC 2.7.4.6). Catalysed by nucleoside-diphosphate kinase: Nmul_A2380.
3) UTP => CTP. ATP + UTP + Ammonia <=> ADP + Orthophosphate + CTP (R00571, EC 6.3.4.2). Catalysed by CTP synthase: Nmul_A1227. Alternatively: ATP + UTP + L-Glutamine + H2O <=> ADP + Orthophosphate + CTP + L-Glutamate (R00573, EC 6.3.4.2). Catalysed by CTP synthase: Nmul_A1227.
4) CTP <=> CDP. ATP + CDP <=> ADP + CTP (R00570, EC 2.7.4.6). Catalysed by nucleoside-diphosphate kinase: Nmul_A2380.

## NAD biosynthesis, aspartate => quinolinate => NAD (module M00115, complete in this genome)
1) L-Aspartate => Iminoaspartate. L-Aspartate + Oxygen <=> Iminoaspartate + Hydrogen peroxide (R00481, EC 1.4.3.16). Catalysed by L-aspartate oxidase: Nmul_A1743.
2) Iminoaspartate => Quinolinate. Quinolinate + 2 H2O + Orthophosphate <=> Iminoaspartate + Glycerone phosphate (R04292, EC 2.5.1.72). Catalysed by quinolinate synthase: Nmul_A0605.
3) Quinolinate => Nicotinate D-ribonucleotide. Nicotinate D-ribonucleotide + Diphosphate + CO2 <=> Quinolinate + 5-Phospho-alpha-D-ribose 1-diphosphate (R03348, EC 2.4.2.19). Catalysed by nicotinate-nucleotide pyrophosphorylase (carboxylating): Nmul_A1543.
4) Nicotinate D-ribonucleotide => Deamino-NAD+. ATP + Nicotinate D-ribonucleotide <=> Diphosphate + Deamino-NAD+ (R03005, EC 2.7.7.18). Catalysed by nicotinate-nucleotide adenylyltransferase: Nmul_A0360.
5) Deamino-NAD+ => NAD+. ATP + Deamino-NAD+ + L-Glutamine + H2O <=> AMP + Diphosphate + NAD+ + L-Glutamate (R00257, EC 6.3.5.1). Catalysed by NAD+ synthase (glutamine-hydrolysing): Nmul_A2535.

## Coenzyme A biosynthesis, pantothenate => CoA (module M00120, complete in this genome)
1) Pantothenate => D-4'-Phosphopantothenate. ATP + Pantothenate <=> ADP + D-4'-Phosphopantothenate (R03018, EC 2.7.1.33). Catalysed by type III pantothenate kinase: Nmul_A2081.
2) D-4'-Phosphopantothenate => (R)-4'-Phosphopantothenoyl-L-cysteine. CTP + D-4'-Phosphopantothenate + L-Cysteine <=> CMP + Diphosphate + (R)-4'-Phosphopantothenoyl-L-cysteine (R04231, EC 6.3.2.5). Catalysed by phosphopantothenoylcysteine decarboxylase / phosphopantothenate---cysteine ligase: Nmul_A2137.
3) (R)-4'-Phosphopantothenoyl-L-cysteine => Pantetheine 4'-phosphate. (R)-4'-Phosphopantothenoyl-L-cysteine <=> Pantetheine 4'-phosphate + CO2 (R03269, EC 4.1.1.36). Catalysed by phosphopantothenoylcysteine decarboxylase / phosphopantothenate---cysteine ligase: Nmul_A2137.
4) Pantetheine 4'-phosphate => Dephospho-CoA. ATP + Pantetheine 4'-phosphate <=> Diphosphate + Dephospho-CoA (R03035, EC 2.7.7.3). Catalysed by pantetheine-phosphate adenylyltransferase: Nmul_A2734.
5) Dephospho-CoA => CoA. ATP + Dephospho-CoA <=> ADP + CoA (R00130, EC 2.7.1.24). Catalysed by dephospho-CoA kinase: Nmul_A2130.

## Biotin biosynthesis, pimeloyl-ACP/CoA => biotin (module M00123, complete in this genome)
1) Pimeloyl-[acyl-carrier protein] => 8-Amino-7-oxononanoate. Pimeloyl-[acyl-carrier protein] + L-Alanine <=> 8-Amino-7-oxononanoate + Acyl-carrier protein + CO2 (R10124, EC 2.3.1.47). Catalysed by 8-amino-7-oxononanoate synthase: Nmul_A0228, Nmul_A1130.
2) New starting compound: Pimeloyl-CoA => 8-Amino-7-oxononanoate. Pimeloyl-CoA + L-Alanine <=> 8-Amino-7-oxononanoate + CoA + CO2 (R03210, EC 2.3.1.47). Catalysed by 8-amino-7-oxononanoate synthase: Nmul_A0228, Nmul_A1130.
3) 8-Amino-7-oxononanoate => 7,8-Diaminononanoate. S-Adenosyl-L-methionine + 8-Amino-7-oxononanoate <=> S-Adenosyl-4-methylthio-2-oxobutanoate + 7,8-Diaminononanoate (R03231, EC 2.6.1.62). Catalysed by adenosylmethionine---8-amino-7-oxononanoate aminotransferase: Nmul_A2364.
4) 7,8-Diaminononanoate => Dethiobiotin. ATP + 7,8-Diaminononanoate + CO2 <=> ADP + Orthophosphate + Dethiobiotin (R03182, EC 6.3.3.3). Catalysed by dethiobiotin synthetase: Nmul_A1133.
5) Dethiobiotin => Biotin. Dethiobiotin + Sulfur donor + 2 S-Adenosyl-L-methionine + 2 e- + 2 H+ <=> Biotin + 2 L-Methionine + 2 5'-Deoxyadenosine (R01078, EC 2.8.1.6). Catalysed by biotin synthase: Nmul_A1129.

## Adenine ribonucleotide biosynthesis, IMP => ADP,ATP (module M00049, complete in this genome)
1) IMP => N6-(1,2-Dicarboxyethyl)-AMP. GTP + IMP + L-Aspartate <=> GDP + Orthophosphate + N6-(1,2-Dicarboxyethyl)-AMP (R01135, EC 6.3.4.4). Catalysed by adenylosuccinate synthase: Nmul_A0441.
2) N6-(1,2-Dicarboxyethyl)-AMP => AMP. N6-(1,2-Dicarboxyethyl)-AMP <=> Fumarate + AMP (R01083, EC 4.3.2.2). Catalysed by adenylosuccinate lyase: Nmul_A2241.
3) AMP => ADP. ATP + AMP <=> 2 ADP (R00127, EC 2.7.4.3). Catalysed by adenylate kinase: Nmul_A0741.
4) ADP => ATP. ATP + NDP <=> ADP + Nucleoside triphosphate (R00331, EC 2.7.4.6). Catalysed by nucleoside-diphosphate kinase: Nmul_A2380.

## Lipoic acid biosynthesis, plants and bacteria, octanoyl-ACP => dihydrolipoyl-E2/H (module M00881, complete in this genome)
1) Octanoyl-[acp] => [Lipoyl-carrier protein E2]-N6-octanoyl-L-lysine. Octanoyl-[acp] + Lipoyl-carrier protein E2 <=> [Lipoyl-carrier protein E2]-N6-octanoyl-L-lysine + Acyl-carrier protein (R12427, EC 2.3.1.181). Catalysed by lipoyl(octanoyl) transferase: Nmul_A1988.
2) [Lipoyl-carrier protein E2]-N6-octanoyl-L-lysine => Enzyme N6-(dihydrolipoyl)lysine. [Lipoyl-carrier protein E2]-N6-octanoyl-L-lysine + [Fe-S] cluster scaffold protein carrying a [4Fe-4S]2+ cluster + 2 S-Adenosyl-L-methionine + 2 Reduced [2Fe-2S] ferredoxin + 8 H+ <=> Enzyme N6-(dihydrolipoyl)lysine + [Fe-S] cluster scaffold protein + 2 Hydrogen sulfide + 4 Fe2+ + 2 L-Methionine + 2 5'-Deoxyadenosine + 2 Oxidized [2Fe-2S] ferredoxin (R12423, EC 2.8.1.8). Catalysed by lipoyl synthase: Nmul_A1987.
3) From the substrate of step 1: Octanoyl-[acp] => [Glycine cleavage system H]-N6-octanoyl-L-lysine. Octanoyl-[acp] + Glycine cleavage system H <=> [Glycine cleavage system H]-N6-octanoyl-L-lysine + Acyl-carrier protein (R12428, EC 2.3.1.181). Catalysed by lipoyl(octanoyl) transferase: Nmul_A1988.
4) [Glycine cleavage system H]-N6-octanoyl-L-lysine => Dihydrolipoylprotein. [Glycine cleavage system H]-N6-octanoyl-L-lysine + [Fe-S] cluster scaffold protein carrying a [4Fe-4S]2+ cluster + 2 S-Adenosyl-L-methionine + 2 Reduced [2Fe-2S] ferredoxin + 8 H+ <=> Dihydrolipoylprotein + [Fe-S] cluster scaffold protein + 2 Hydrogen sulfide + 4 Fe2+ + 2 L-Methionine + 2 5'-Deoxyadenosine + 2 Oxidized [2Fe-2S] ferredoxin (R12424, EC 2.8.1.8). Catalysed by lipoyl synthase: Nmul_A1987.

## Glutathione biosynthesis, glutamate => glutathione (module M00118, complete in this genome)
1) L-Glutamate => gamma-L-Glutamyl-L-cysteine. ATP + L-Glutamate + L-Cysteine <=> ADP + Orthophosphate + gamma-L-Glutamyl-L-cysteine (R00894, EC 6.3.2.2). Catalysed by glutamate---cysteine ligase: Nmul_A0216.
2) gamma-L-Glutamyl-L-cysteine => Glutathione. ATP + gamma-L-Glutamyl-L-cysteine + Glycine <=> ADP + Orthophosphate + Glutathione (R00497, EC 6.3.2.3). Catalysed by glutathione synthase: Nmul_A0217.

## Riboflavin biosynthesis, plants and bacteria, GTP => riboflavin/FMN/FAD (module M00125, partly present)
1) GTP => 2,5-Diamino-6-(5-phospho-D-ribosylamino)pyrimidin-4(3H)-one. GTP + 4 H2O <=> Formate + 2,5-Diamino-6-(5-phospho-D-ribosylamino)pyrimidin-4(3H)-one + 2 Orthophosphate (R00425, EC 3.5.4.25). Catalysed by 3,4-dihydroxy 2-butanone 4-phosphate synthase / GTP cyclohydrolase II: Nmul_A0010.
2) 2,5-Diamino-6-(5-phospho-D-ribosylamino)pyrimidin-4(3H)-one => 5-Amino-6-(5'-phosphoribosylamino)uracil. 2,5-Diamino-6-(5-phospho-D-ribosylamino)pyrimidin-4(3H)-one + H2O <=> 5-Amino-6-(5'-phosphoribosylamino)uracil + Ammonia (R03459, EC 3.5.4.26). Catalysed by diaminohydroxyphosphoribosylaminopyrimidine deaminase / 5-amino-6-(5-phosphoribosylamino)uracil reductase: Nmul_A0006.
3) 5-Amino-6-(5'-phosphoribosylamino)uracil => 5-Amino-6-(5'-phospho-D-ribitylamino)uracil. 5-Amino-6-(5'-phospho-D-ribitylamino)uracil + NADP+ <=> 5-Amino-6-(5'-phosphoribosylamino)uracil + NADPH + H+ (R03458, EC 1.1.1.193). Catalysed by diaminohydroxyphosphoribosylaminopyrimidine deaminase / 5-amino-6-(5-phosphoribosylamino)uracil reductase: Nmul_A0006.
4) 5-Amino-6-(5'-phospho-D-ribitylamino)uracil => 5-Amino-6-(1-D-ribitylamino)uracil. Reaction R07280. No gene is listed for this step.
5) New starting compound: D-Ribulose 5-phosphate => L-3,4-Dihydroxybutan-2-one 4-phosphate. D-Ribulose 5-phosphate <=> L-3,4-Dihydroxybutan-2-one 4-phosphate + Formate (R07281, EC 4.1.99.12). Catalysed by 3,4-dihydroxy 2-butanone 4-phosphate synthase / GTP cyclohydrolase II: Nmul_A0010.
6) 5-Amino-6-(1-D-ribitylamino)uracil + L-3,4-Dihydroxybutan-2-one 4-phosphate => 6,7-Dimethyl-8-(D-ribityl)lumazine. 5-Amino-6-(1-D-ribitylamino)uracil + L-3,4-Dihydroxybutan-2-one 4-phosphate <=> 6,7-Dimethyl-8-(D-ribityl)lumazine + 2 H2O + Orthophosphate (R04457, EC 2.5.1.78). Catalysed by 6,7-dimethyl-8-ribityllumazine synthase: Nmul_A0011.
7) 6,7-Dimethyl-8-(D-ribityl)lumazine => Riboflavin. 2 6,7-Dimethyl-8-(D-ribityl)lumazine <=> Riboflavin + 5-Amino-6-(1-D-ribitylamino)uracil (R00066, EC 2.5.1.9). Catalysed by riboflavin synthase: Nmul_A0009.
8) Riboflavin => FMN. ATP + Riboflavin <=> ADP + FMN (R00549, EC 2.7.1.26). Catalysed by riboflavin kinase / FMN adenylyltransferase: Nmul_A2653.
9) FMN => FAD. ATP + FMN <=> Diphosphate + FAD (R00161, EC 2.7.7.2). Catalysed by riboflavin kinase / FMN adenylyltransferase: Nmul_A2653.

## De novo pyrimidine biosynthesis, glutamine (+ PRPP) => UMP (module M00051, partly present)
1) L-Glutamine => Carbamoyl phosphate. 2 ATP + L-Glutamine + HCO3- + H2O <=> 2 ADP + Orthophosphate + L-Glutamate + Carbamoyl phosphate (R00575, EC 6.3.5.5). Catalysed by carbamoyl-phosphate synthase large subunit: Nmul_A0479; carbamoyl-phosphate synthase small subunit: Nmul_A0478.
2) Carbamoyl phosphate => N-Carbamoyl-L-aspartate. Carbamoyl phosphate + L-Aspartate <=> Orthophosphate + N-Carbamoyl-L-aspartate (R01397, EC 2.1.3.2). Catalysed by aspartate carbamoyltransferase catalytic subunit: Nmul_A2481.
3) N-Carbamoyl-L-aspartate => (S)-Dihydroorotate. (S)-Dihydroorotate + H2O <=> N-Carbamoyl-L-aspartate (R01993, EC 3.5.2.3). Catalysed by dihydroorotase: Nmul_A0354, Nmul_A2482.
4) (S)-Dihydroorotate => Orotate. (S)-Dihydroorotate + Quinone <=> Orotate + Hydroquinone (R01868, EC 1.3.5.2). Catalysed by dihydroorotate dehydrogenase: Nmul_A2706.
5) Orotate + 5-Phospho-alpha-D-ribose 1-diphosphate => Orotidine 5'-phosphate. Orotidine 5'-phosphate + Diphosphate <=> Orotate + 5-Phospho-alpha-D-ribose 1-diphosphate (R01870, EC 2.4.2.10). Catalysed by orotate phosphoribosyltransferase: Nmul_A0225.
6) Orotidine 5'-phosphate => UMP. Orotidine 5'-phosphate <=> UMP + CO2 (R00965, EC 4.1.1.23). Catalysed by orotidine-5'-phosphate decarboxylase: Nmul_A2066.

## Thiamine biosynthesis, prokaryotes, AIR (+ DXP/glycine) => TMP/TPP (module M00895, partly present)
1) Sulfur-carrier protein => Adenylyl-[sulfur-carrier protein]. Reaction R07459. No gene is listed for this step.
2) Adenylyl-[sulfur-carrier protein] => Thiocarboxy-[sulfur-carrier protein]. Reaction R07461. No gene is listed for this step.
3) New starting compound: Glycine => Iminoglycine. Glycine + Oxygen <=> Iminoglycine + Hydrogen peroxide (R07463, EC 1.4.3.19). Catalysed by glycine oxidase: Nmul_A2723.
4) 1-Deoxy-D-xylulose 5-phosphate + Iminoglycine + Thiocarboxy-[sulfur-carrier protein] => 2-[(2R,5Z)-2-Carboxy-4-methylthiazol-5(2H)-ylidene]ethyl phosphate. 1-Deoxy-D-xylulose 5-phosphate + Iminoglycine + Thiocarboxy-[sulfur-carrier protein] <=> 2-[(2R,5Z)-2-Carboxy-4-methylthiazol-5(2H)-ylidene]ethyl phosphate + Sulfur-carrier protein + 2 H2O (R10247, EC 2.8.1.10). Catalysed by thiazole synthase: Nmul_A0070.
5) 2-[(2R,5Z)-2-Carboxy-4-methylthiazol-5(2H)-ylidene]ethyl phosphate => 2-(2-Carboxy-4-methylthiazol-5-yl)ethyl phosphate. Reaction R09977. No gene is listed for this step.
6) New starting compound: Aminoimidazole ribotide => 4-Amino-2-methyl-5-(phosphooxymethyl)pyrimidine. Aminoimidazole ribotide + S-Adenosyl-L-methionine <=> 4-Amino-2-methyl-5-(phosphooxymethyl)pyrimidine + 5'-Deoxyadenosine + L-Methionine + Formate + CO (R03472, EC 4.1.99.17). Catalysed by phosphomethylpyrimidine synthase: Nmul_A2285.
7) 4-Amino-2-methyl-5-(phosphooxymethyl)pyrimidine => 4-Amino-5-hydroxymethyl-2-methylpyrimidine diphosphate. ATP + 4-Amino-2-methyl-5-(phosphooxymethyl)pyrimidine <=> ADP + 4-Amino-5-hydroxymethyl-2-methylpyrimidine diphosphate (R04509, EC 2.7.4.7). Catalysed by hydroxymethylpyrimidine/phosphomethylpyrimidine kinase: Nmul_A2627.
8) 4-Amino-5-hydroxymethyl-2-methylpyrimidine diphosphate + 2-(2-Carboxy-4-methylthiazol-5-yl)ethyl phosphate => Thiamin monophosphate. 4-Amino-5-hydroxymethyl-2-methylpyrimidine diphosphate + 2-(2-Carboxy-4-methylthiazol-5-yl)ethyl phosphate <=> Thiamin monophosphate + Diphosphate + CO2 (R10712, EC 2.5.1.3). Catalysed by thiamine-phosphate pyrophosphorylase: Nmul_A2628.
9) Thiamin monophosphate => Thiamin diphosphate. ATP + Thiamin monophosphate <=> ADP + Thiamin diphosphate (R00617, EC 2.7.4.16). Catalysed by thiamine-monophosphate kinase: Nmul_A0013.

## Pyridoxal phosphate biosynthesis, erythrose-4P => pyridoxal-P (module M00124, partly present)
1) D-Erythrose 4-phosphate <=> 4-Phospho-D-erythronate. Reaction R01825. No gene is listed for this step.
2) 4-Phospho-D-erythronate <=> 2-Oxo-3-hydroxy-4-phosphobutanoate. Reaction R04210. No gene is listed for this step.
3) 2-Oxo-3-hydroxy-4-phosphobutanoate <=> O-Phospho-4-hydroxy-L-threonine. O-Phospho-4-hydroxy-L-threonine + 2-Oxoglutarate <=> 2-Oxo-3-hydroxy-4-phosphobutanoate + L-Glutamate (R05085, EC 2.6.1.52). Catalysed by phosphoserine aminotransferase: Nmul_A2190.
4) O-Phospho-4-hydroxy-L-threonine => 2-Amino-3-oxo-4-phosphonooxybutyrate. O-Phospho-4-hydroxy-L-threonine + NAD+ <=> 2-Amino-3-oxo-4-phosphonooxybutyrate + NADH + H+ (R05681, EC 1.1.1.262). Catalysed by 4-hydroxythreonine-4-phosphate dehydrogenase: Nmul_A0519.
5) 2-Amino-3-oxo-4-phosphonooxybutyrate => 3-Amino-2-oxopropyl phosphate. 2-Amino-3-oxo-4-phosphonooxybutyrate <=> 3-Amino-2-oxopropyl phosphate + CO2 (R07406, EC 1.1.1.262). Catalysed by 4-hydroxythreonine-4-phosphate dehydrogenase: Nmul_A0519.
6) 3-Amino-2-oxopropyl phosphate => Pyridoxine phosphate. 3-Amino-2-oxopropyl phosphate + 1-Deoxy-D-xylulose 5-phosphate <=> Pyridoxine phosphate + Orthophosphate + 2 H2O (R05838, EC 2.6.99.2). Catalysed by pyridoxine 5-phosphate synthase: Nmul_A1759.
7) Pyridoxine phosphate => Pyridoxal phosphate. Reaction R00278. No gene is listed for this step.

## C1-unit interconversion, prokaryotes (module M00140, partly present)
1) Tetrahydrofolate => 5,10-Methylenetetrahydrofolate. 5,10-Methylenetetrahydrofolate + Glycine + H2O <=> Tetrahydrofolate + L-Serine (R00945, EC 2.1.2.1). Catalysed by glycine hydroxymethyltransferase: Nmul_A0004.
2) 5,10-Methylenetetrahydrofolate <=> 5,10-Methenyltetrahydrofolate. 5,10-Methylenetetrahydrofolate + NADP+ <=> 5,10-Methenyltetrahydrofolate + NADPH (R01220, EC 1.5.1.5). Catalysed by methylenetetrahydrofolate dehydrogenase (NADP+) / methenyltetrahydrofolate cyclohydrolase: Nmul_A0357.
3) 5,10-Methenyltetrahydrofolate <=> 10-Formyltetrahydrofolate. 5,10-Methenyltetrahydrofolate + H2O <=> 10-Formyltetrahydrofolate + H+ (R01655, EC 3.5.4.9). Catalysed by methylenetetrahydrofolate dehydrogenase (NADP+) / methenyltetrahydrofolate cyclohydrolase: Nmul_A0357.
4) 10-Formyltetrahydrofolate => Tetrahydrofolate. Reaction R00943. No gene is listed for this step.

## Pantothenate biosynthesis, valine/L-aspartate => pantothenate (module M00119, partly present)
1) L-Valine <=> 3-Methyl-2-oxobutanoic acid. L-Valine + 2-Oxoglutarate <=> 3-Methyl-2-oxobutanoic acid + L-Glutamate (R01214, EC 2.6.1.42). Catalysed by branched-chain amino acid aminotransferase: Nmul_A1060.
2) 3-Methyl-2-oxobutanoic acid => 2-Dehydropantoate. 5,10-Methylenetetrahydrofolate + 3-Methyl-2-oxobutanoic acid + H2O <=> Tetrahydrofolate + 2-Dehydropantoate (R01226, EC 2.1.2.11). Catalysed by 3-methyl-2-oxobutanoate hydroxymethyltransferase: Nmul_A0879.
3) 2-Dehydropantoate => (R)-Pantoate. Reaction R02472. No gene is listed for this step.
4) New starting compound: L-Aspartate => beta-Alanine. Reaction R00489. No gene is listed for this step.
5) (R)-Pantoate + beta-Alanine => Pantothenate. ATP + (R)-Pantoate + beta-Alanine <=> AMP + Diphosphate + Pantothenate (R02473, EC 6.3.2.1). Catalysed by pantoate--beta-alanine ligase: Nmul_A0878.

## Further reactions
- Demethylmenaquinol => Menaquinol. Demethylmenaquinol + S-Adenosyl-L-methionine <=> Menaquinol + S-Adenosyl-L-homocysteine (R09736, EC 2.1.1.163). Catalysed by demethylmenaquinone methyltransferase / 2-methoxy-6-polyprenyl-1,4-benzoquinol methylase: Nmul_A2269.
- Cob(II)yrinate a,c diamide => Adenosyl cobyrinate a,c diamide. 2 ATP + 2 Cob(II)yrinate a,c diamide + [Reduced NADPH---hemoprotein reductase] <=> 2 Triphosphate + 2 Adenosyl cobyrinate a,c diamide + [Oxidized NADPH---hemoprotein reductase] (R12184, EC 2.5.1.17). Catalysed by cob(I)alamin adenosyltransferase: Nmul_A2656.
- Adenosyl cobyrinate hexaamide => Adenosyl cobinamide. ATP + Adenosyl cobyrinate hexaamide + (R)-1-Aminopropan-2-ol <=> ADP + Orthophosphate + Adenosyl cobinamide (R07302, EC 6.3.1.10). Catalysed by adenosylcobinamide-phosphate synthase: Nmul_A1994.
- Adenosyl cobyrinate hexaamide => Adenosyl cobinamide phosphate. Adenosyl cobyrinate hexaamide + D-1-Aminopropan-2-ol O-phosphate + ATP <=> Adenosyl cobinamide phosphate + ADP + Orthophosphate (R06529, EC 6.3.1.10). Catalysed by adenosylcobinamide-phosphate synthase: Nmul_A1994.
- Coproporphyrin III => Fe-coproporphyrin III. Fe-coproporphyrin III + 2 H+ <=> Coproporphyrin III + Fe2+ (R11329, EC 4.99.1.9). Catalysed by protoporphyrin/coproporphyrin ferrochelatase: Nmul_A2424.
- D-Glucose 1-phosphate => UDP-glucose. UTP + D-Glucose 1-phosphate <=> Diphosphate + UDP-glucose (R00289, EC 2.7.7.9). Catalysed by UTP--glucose-1-phosphate uridylyltransferase: Nmul_A0648, Nmul_A0680.
- 8-Amino-7-(carboxyamino)nonanoate => Dethiobiotin. 8-Amino-7-(carboxyamino)nonanoate + ATP <=> Dethiobiotin + ADP + Orthophosphate (R12934, EC 6.3.3.3). Catalysed by dethiobiotin synthetase: Nmul_A1133.
- Heme => Heme O. Heme + H2O + trans,trans-Farnesyl diphosphate <=> Heme O + Diphosphate (R07411, EC 2.5.1.141). Catalysed by heme o synthase: Nmul_A0191.
- Heme O => Heme A. Heme O + H2O + 2 Acceptor <=> Heme A + 2 Reduced acceptor (R07412, EC 1.17.99.9). Catalysed by heme a synthase: Nmul_A1204.
- GTP => 7,8-Dihydroneopterin 3'-triphosphate. GTP + H2O <=> 7,8-Dihydroneopterin 3'-triphosphate + Formate (R00424, EC 3.5.4.16). Catalysed by GTP cyclohydrolase IA: Nmul_A2419; GTP cyclohydrolase IB: Nmul_A0237.
- 7,8-Dihydroneopterin 3'-triphosphate => 6-Pyruvoyltetrahydropterin. 7,8-Dihydroneopterin 3'-triphosphate <=> 6-Pyruvoyltetrahydropterin + Triphosphate (R04286, EC 4.2.3.12). Catalysed by 6-pyruvoyltetrahydropterin/6-carboxytetrahydropterin synthase: Nmul_A1944.
- 4-Methyl-5-(2-phosphooxyethyl)thiazole + 4-Amino-5-hydroxymethyl-2-methylpyrimidine diphosphate => Thiamin monophosphate. 4-Amino-5-hydroxymethyl-2-methylpyrimidine diphosphate + 4-Methyl-5-(2-phosphooxyethyl)thiazole <=> Diphosphate + Thiamin monophosphate (R03223, EC 2.5.1.3). Catalysed by thiamine-phosphate pyrophosphorylase: Nmul_A2628.
- NAD+ => NADP+. ATP + NAD+ <=> ADP + NADP+ (R00104, EC 2.7.1.23). Catalysed by NAD+ kinase: Nmul_A2422.
- Dihydrofolate <=> Folate. Dihydrofolate + NAD+ <=> Folate + NADH + H+ (R02235, EC 1.5.1.3). Catalysed by dihydrofolate reductase: Nmul_A1963.
- Folate => Tetrahydrofolate. Tetrahydrofolate + 2 NAD+ <=> Folate + 2 NADH + 2 H+ (R00937, EC 1.5.1.3). Catalysed by dihydrofolate reductase: Nmul_A1963.
- Tetrahydrofolate <=> THF-L-glutamate. ATP + Tetrahydrofolate + L-Glutamate <=> ADP + Orthophosphate + THF-L-glutamate (R00942, EC 6.3.2.17). Catalysed by dihydrofolate synthase / folylpolyglutamate synthase: Nmul_A1909.
- Folate => Tetrahydrofolate. Tetrahydrofolate + 2 NADP+ <=> Folate + 2 NADPH + 2 H+ (R00940, EC 1.5.1.3). Catalysed by dihydrofolate reductase: Nmul_A1963.
- Dihydrofolate <=> Folate. Dihydrofolate + NADP+ <=> Folate + NADPH + H+ (R02236, EC 1.5.1.3). Catalysed by dihydrofolate reductase: Nmul_A1963.
- 4-Amino-5-hydroxymethyl-2-methylpyrimidine => 4-Amino-2-methyl-5-(phosphooxymethyl)pyrimidine. ATP + 4-Amino-5-hydroxymethyl-2-methylpyrimidine <=> ADP + 4-Amino-2-methyl-5-(phosphooxymethyl)pyrimidine (R03471, EC 2.7.1.49). Catalysed by hydroxymethylpyrimidine/phosphomethylpyrimidine kinase: Nmul_A2627.
- Enzyme N6-(dihydrolipoyl)lysine <=> Enzyme N6-(lipoyl)lysine. Enzyme N6-(dihydrolipoyl)lysine + NAD+ <=> Enzyme N6-(lipoyl)lysine + NADH + H+ (R07618, EC 1.8.1.4). Catalysed by dihydrolipoyl dehydrogenase: Nmul_A0515, Nmul_A0855, Nmul_A2075.
- L-Methionine => S-Adenosyl-L-methionine. Orthophosphate + Diphosphate + S-Adenosyl-L-methionine <=> ATP + L-Methionine + H2O (R00177, EC 2.5.1.6). Catalysed by S-adenosylmethionine synthetase: Nmul_A0036, Nmul_A2541.
- Nicotinamide => Nicotinate. Nicotinamide + H2O <=> Nicotinate + Ammonia (R01268, EC 3.5.1.19). Catalysed by nicotinamidase/pyrazinamidase: Nmul_A0906.
- Nicotinate => Nicotinate D-ribonucleotide. Nicotinate D-ribonucleotide + Diphosphate + ADP + Orthophosphate <=> Nicotinate + 5-Phospho-alpha-D-ribose 1-diphosphate + ATP + H2O + H+ (R01724, EC 6.3.4.21). Catalysed by nicotinate phosphoribosyltransferase: Nmul_A0907.
- Cob(I)alamin => Cobamide coenzyme. ATP + Cob(I)alamin <=> Triphosphate + Cobamide coenzyme (R01492, EC 2.5.1.17). Catalysed by cob(I)alamin adenosyltransferase: Nmul_A2656.
- Biopterin => Tetrahydrobiopterin. Tetrahydrobiopterin + 2 NADP+ <=> Biopterin + 2 NADPH + 2 H+ (R01812, EC 1.5.1.33). Catalysed by pteridine reductase: Nmul_A0336.
- L-Cysteine => [Enzyme]-S-sulfanylcysteine. [Enzyme]-cysteine + L-Cysteine <=> [Enzyme]-S-sulfanylcysteine + L-Alanine (R07460, EC 2.8.1.7). Catalysed by cysteine desulfurase: Nmul_A0675.
- Biopterin => 7,8-Dihydrobiopterin. 7,8-Dihydrobiopterin + NADP+ <=> Biopterin + NADPH + H+ (R12644, EC 1.5.1.33). Catalysed by pteridine reductase: Nmul_A0336.
- 7,8-Dihydrobiopterin => Tetrahydrobiopterin. Tetrahydrobiopterin + NADP+ <=> 7,8-Dihydrobiopterin + NADPH + H+ (R11765, EC 1.5.1.3, 1.5.1.33). Catalysed by dihydrofolate reductase: Nmul_A1963; pteridine reductase: Nmul_A0336.
- THF-polyglutamate <=> THF-polyglutamate. ATP + THF-polyglutamate(n) + L-Glutamate <=> ADP + Orthophosphate + THF-polyglutamate(n+1) (R04241, EC 6.3.2.17). Catalysed by dihydrofolate synthase / folylpolyglutamate synthase: Nmul_A1909.

## Modules complete in this genome
- Tetrahydrofolate biosynthesis, GTP => THF (M00126)
- Adenine ribonucleotide biosynthesis, IMP => ADP,ATP (M00049)
- Pyrimidine ribonucleotide biosynthesis, UMP => UDP/UTP,CDP/CTP (M00052)
- NAD biosynthesis, aspartate => quinolinate => NAD (M00115)
- Ubiquinone biosynthesis, prokaryotes, chorismate (+ polyprenyl-PP) => ubiquinol (M00117)
- Glutathione biosynthesis, glutamate => glutathione (M00118)
- Coenzyme A biosynthesis, pantothenate => CoA (M00120)
- Heme biosynthesis, plants and bacteria, glutamate => heme (M00121)
- Biotin biosynthesis, pimeloyl-ACP/CoA => biotin (M00123)
- Pimeloyl-ACP biosynthesis, BioC-BioH pathway, malonyl-ACP => pimeloyl-ACP (M00572)
- Siroheme biosynthesis, glutamyl-tRNA => siroheme (M00846)
- Lipoic acid biosynthesis, plants and bacteria, octanoyl-ACP => dihydrolipoyl-E2/H (M00881)
